One subsystem of TRUNC_100 (petemeng/metagenomics-best-practices), a genome-scale metabolic model of an organism or community that the file does not name: 9 reactions and 5 genes.

reaction | equation | compartment | EC | gene rule | PMID
D-glucose-6-phosphate aldose-ketose-isomerase | D-glucose-6-phosphate ⇌ D-fructose-6-phosphate | cytosol | 5.3.1.9 | TRUNC_100__k141_56029_10 | -
L-glutamine:D-fructose-6-phosphate isomerase (deaminating) | L-Glutamine + D-fructose-6-phosphate ⇌ L-Glutamate + D-Glucosamine phosphate | cytosol | 2.6.1.16 | TRUNC_100__k141_33473_21 | -
L-glutamine:D-fructose-6-phosphate isomerase (deaminating) | L-Glutamine + 6-O-phosphonato-beta-D-fructofuranose ⇌ L-Glutamate + D-Glucosamine phosphate | cytosol | 2.6.1.16 | TRUNC_100__k141_33473_21 | -
D-Glucosamine 1-phosphate 1,6-phosphomutase | D-Glucosamine1-phosphate ⇌ D-Glucosamine phosphate | cytosol | 5.4.2.10 | TRUNC_100__k141_29874_32 or TRUNC_100__k141_48689_11 | -
beta-D-Glucose 6-phosphate ketol-isomerase | beta-D-Glucose 6-phosphate ⇌ D-fructose-6-phosphate | cytosol | 5.3.1.9 | TRUNC_100__k141_56029_10 | -
alpha-D-Glucose 6-phosphate ketol-isomerase | D-glucose-6-phosphate ⇌ beta-D-Glucose 6-phosphate | cytosol | 5.3.1.9 | TRUNC_100__k141_56029_10 | -
Acetyl-CoA:D-glucosamine-1-phosphate N-acetyltransferase | Acetyl-CoA + D-Glucosamine1-phosphate → H+ + CoA + N-Acetyl-D-glucosamine1-phosphate | cytosol | 2.3.1.157 | TRUNC_100__k141_33473_20 | -
UTP:N-acetyl-alpha-D-glucosamine-1-phosphate uridylyltransferase | UTP + N-Acetyl-D-glucosamine1-phosphate ⇌ PPi + UDP-N-acetylglucosamine | cytosol | 2.7.7.23 | TRUNC_100__k141_33473_20 | -
alpha-D-Glucose 6-phosphate ketol-isomerase | 6-O-phosphonato-alpha-D-glucopyranose ⇌ 6-O-phosphonato-beta-D-fructofuranose | cytosol | 5.3.1.9 | TRUNC_100__k141_56029_10 | -

Subsystem: UDP-N-acetyl-D-glucosamine biosynthesis I